AGORA2 Streptococcus pneumoniae NP070: Pyrimidine synthesis
Organism: Streptococcus pneumoniae NP070
22 reactions and 15 genes.

1. Carbamoyl-Phosphate Synthase (Glutamine-Hydrolysing) (CBPS), EC 6.3.5.5
   2 ATP + L-glutamine + H2O + Bicarbonate => 2 ADP + Carbamoyl phosphate + L-glutamate + 2 H+ + phosphate  (cytosol)
   Genes: 760884.3.1250_1.peg or 760884.3.1251_4.peg

2. aspartate carbamoyltransferase (ASPCT), EC 2.1.3.2
   L-aspartate + Carbamoyl phosphate => N-Carbamoyl-L-aspartate + H+ + phosphate  (cytosol)
   Genes: 760884.3.1252_5.peg

3. Dihydroorotase (DHORTS), EC 3.5.2.3
   (S)-dihydroorotate + H2O <=> N-Carbamoyl-L-aspartate + H+  (cytosol)
   Genes: 760884.3.1012_6.peg

4. CTP Synthase (Glutamine) (CTPS2), EC 6.3.4.2
   ATP + L-glutamine + H2O + UTP => ADP + CTP + L-glutamate + 2 H+ + phosphate  (cytosol)
   Genes: 760884.3.473_19.peg

5. Fumarate dependent DHORD (DHORDfum), EC 1.3.98.1
   (S)-dihydroorotate + Fumarate => Orotate + Succinate  (cytosol)
   Genes: 760884.3.746_9.peg

6. Orotidine-5-phosphate pyrophosphate phosphoribosyltransferase (OROTPT), EC 2.4.2.10
   Orotate + 5-Phospho-alpha-D-ribose 1-diphosphate => Orotidine 5-phosphate + Diphosphate  (cytosol)
   Genes: 760884.3.684_13.peg

7. Orotidine-5-Phosphate Decarboxylase (OMPDC), EC 4.1.1.23
   H+ + Orotidine 5-phosphate => CO2 + UMP  (cytosol)
   Genes: 760884.3.683_14.peg

8. Uridine Kinase (ATP:Uridine) (URIK1), EC 2.7.1.213, 2.7.1.48
   ATP + Uridine => ADP + H+ + UMP  (cytosol)
   Genes: SPAR143_RS09135

9. cytidine kinase (dCTP:Cytidine) (URIK10), EC 2.7.1.48
   Cytidine + dCTP => CMP + dCDP + H+  (cytosol)
   Genes: SPAR143_RS09135

10. cytidine kinase (dUTP:Cytidine) (URIK11), EC 2.7.1.48
   Cytidine + dUTP => CMP + dUDP + H+  (cytosol)
   Genes: SPAR143_RS09135

11. cytidine kinase (dATP:Cytidine) (URIK12), EC 2.7.1.48
   Cytidine + dATP => CMP + dADP + H+  (cytosol)
   Genes: SPAR143_RS09135

12. cytidine kinase (dGTP:Cytidine) (URIK13), EC 2.7.1.48
   Cytidine + dGTP => CMP + dGDP + H+  (cytosol)
   Genes: SPAR143_RS09135

13. cytidine kinase (dTTP:Cytidine) (URIK14), EC 2.7.1.48
   Cytidine + dTTP => CMP + dTDP + H+  (cytosol)
   Genes: SPAR143_RS09135

14. uridine kinase (GTP:Uridine) (URIK2), EC 2.7.1.48
   GTP + Uridine => GDP + H+ + UMP  (cytosol)
   Genes: SPAR143_RS09135

15. uridine kinase (ITP:Uridine) (URIK3), EC 2.7.1.48
   ITP(3-) + Uridine => H+ + IDP(3-) + UMP  (cytosol)
   Genes: SPAR143_RS09135

16. uridine kinase (UTP:Uridine) (URIK4), EC 2.7.1.48
   Uridine + UTP => H+ + UDP + UMP  (cytosol)
   Genes: SPAR143_RS09135

17. uridine kinase (dCTP:Uridine) (URIK5), EC 2.7.1.48
   dCTP + Uridine => dCDP + H+ + UMP  (cytosol)
   Genes: SPAR143_RS09135

18. uridine kinase (dUTP:Uridine) (URIK6), EC 2.7.1.48
   dUTP + Uridine => dUDP + H+ + UMP  (cytosol)
   Genes: SPAR143_RS09135

19. uridine kinase (dATP:Uridine) (URIK7), EC 2.7.1.48
   dATP + Uridine => dADP + H+ + UMP  (cytosol)
   Genes: SPAR143_RS09135

20. uridine kinase (dGTP:Uridine) (URIK8), EC 2.7.1.48
   dGTP + Uridine => dGDP + H+ + UMP  (cytosol)
   Genes: SPAR143_RS09135

21. uridine kinase (dTTP:Uridine) (URIK9), EC 2.7.1.48
   dTTP + Uridine => dTDP + H+ + UMP  (cytosol)
   Genes: SPAR143_RS09135

22. yUMP synthetase (YUMPS), EC 4.2.1.70
   alpha-D-Ribose 5-phosphate + uracil <=> H2O + Pseudouridine 5-phosphate  (cytosol)
   Genes: (SPAR143_RS09145 and SPAR143_RS10885) or (SPAR143_RS12135 and unknown gene and SPAR143_RS07840 and unknown genes and (SPAR143_RS06590 or SPAR143_RS04840))

Genes: 760884.3.1252_5.peg, 760884.3.1250_1.peg, 760884.3.1251_4.peg, 760884.3.473_19.peg, 760884.3.746_9.peg, 760884.3.1012_6.peg, 760884.3.683_14.peg, 760884.3.684_13.peg, SPAR143_RS09135, SPAR143_RS09145, SPAR143_RS10885, SPAR143_RS12135, SPAR143_RS07840, SPAR143_RS06590, SPAR143_RS04840